Metabolic pathways - Candidatus Electrothrix aestuarii (part 1 of 4)
KEGG pathway eaj01100
Organism: Candidatus Electrothrix aestuarii (Prokaryotes > Bacteria > Thermodesulfobacteriota > Electrothrix)
Derived from the reference map by orthology, which does not show that the pathway is active here.
Only part of this genome's gene assignments is listed here.
Class: Pathway map

[Fatty acid biosynthesis, elongation (module M00083, complete in this genome)]
(1) Acetyl-[acyl-carrier protein] + Malonyl-[acyl-carrier protein] <=> Acetoacetyl-[acp]. Acetyl-[acyl-carrier protein] + Malonyl-[acyl-carrier protein] <=> Acetoacetyl-[acp] + CO2 + Acyl-carrier protein (R04355, EC 2.3.1.179, 2.3.1.41). Catalysed by 3-oxoacyl-[acyl-carrier-protein] synthase I: Q3M24_06625; 3-oxoacyl-[acyl-carrier-protein] synthase II: Q3M24_07610.
(2) Acetoacetyl-[acp] <=> (3R)-3-Hydroxybutanoyl-[acyl-carrier protein]. Reaction R04533.
(3) (3R)-3-Hydroxybutanoyl-[acyl-carrier protein] <=> But-2-enoyl-[acyl-carrier protein]. (3R)-3-Hydroxybutanoyl-[acyl-carrier protein] <=> But-2-enoyl-[acyl-carrier protein] + H2O (R04428, EC 4.2.1.59). Catalysed by 3-hydroxyacyl-[acyl-carrier-protein] dehydratase: fabZ (Q3M24_03330), fabZ (Q3M24_14575).
(4) But-2-enoyl-[acyl-carrier protein] <=> Butyryl-[acp]. Butyryl-[acp] + NAD+ <=> But-2-enoyl-[acyl-carrier protein] + NADH + H+ (R04429, EC 1.3.1.9). Catalysed by enoyl-[acyl-carrier protein] reductase I: Q3M24_03335. Alternatively: Butyryl-[acp] + NADP+ <=> But-2-enoyl-[acyl-carrier protein] + NADPH + H+ (R04430, EC 1.3.1.10, 1.3.1.104). Catalysed by enoyl-[acyl-carrier protein] reductase I: Q3M24_03335; enoyl-[acyl-carrier protein] reductase III: fabL (Q3M24_19255).
(5) Butyryl-[acp] + Malonyl-[acyl-carrier protein] <=> 3-Oxohexanoyl-[acp]. Butyryl-[acp] + Malonyl-[acyl-carrier protein] <=> 3-Oxohexanoyl-[acp] + CO2 + Acyl-carrier protein (R04952, EC 2.3.1.179, 2.3.1.41). Catalysed by 3-oxoacyl-[acyl-carrier-protein] synthase I: Q3M24_06625; 3-oxoacyl-[acyl-carrier-protein] synthase II: Q3M24_07610.
(6) 3-Oxohexanoyl-[acp] <=> (3R)-3-Hydroxyhexanoyl-[acyl-carrier protein]. Reaction R04953.
(7) (3R)-3-Hydroxyhexanoyl-[acyl-carrier protein] <=> trans-Hex-2-enoyl-[acp]. (3R)-3-Hydroxyhexanoyl-[acyl-carrier protein] <=> trans-Hex-2-enoyl-[acp] + H2O (R04954, EC 4.2.1.59). Catalysed by 3-hydroxyacyl-[acyl-carrier-protein] dehydratase: fabZ.
(8) trans-Hex-2-enoyl-[acp] <=> Hexanoyl-[acp]. Hexanoyl-[acp] + NAD+ <=> trans-Hex-2-enoyl-[acp] + NADH + H+ (R04955, EC 1.3.1.9). Catalysed by enoyl-[acyl-carrier protein] reductase I: Q3M24_03335. Alternatively: Hexanoyl-[acp] + NADP+ <=> trans-Hex-2-enoyl-[acp] + NADPH + H+ (R04956, EC 1.3.1.10, 1.3.1.104). Catalysed by enoyl-[acyl-carrier protein] reductase I: Q3M24_03335; enoyl-[acyl-carrier protein] reductase III: fabL.
(9) Hexanoyl-[acp] + Malonyl-[acyl-carrier protein] <=> 3-Oxooctanoyl-[acp]. Hexanoyl-[acp] + Malonyl-[acyl-carrier protein] <=> 3-Oxooctanoyl-[acp] + CO2 + Acyl-carrier protein (R04957, EC 2.3.1.179, 2.3.1.41). Catalysed by 3-oxoacyl-[acyl-carrier-protein] synthase I: Q3M24_06625; 3-oxoacyl-[acyl-carrier-protein] synthase II: Q3M24_07610.
(10) 3-Oxooctanoyl-[acp] <=> (3R)-3-Hydroxyoctanoyl-[acyl-carrier protein]. Reaction R04536.
(11) (3R)-3-Hydroxyoctanoyl-[acyl-carrier protein] <=> trans-Oct-2-enoyl-[acp]. (3R)-3-Hydroxyoctanoyl-[acyl-carrier protein] <=> trans-Oct-2-enoyl-[acp] + H2O (R04537, EC 4.2.1.59). Catalysed by 3-hydroxyacyl-[acyl-carrier-protein] dehydratase: fabZ.
(12) trans-Oct-2-enoyl-[acp] <=> Octanoyl-[acp]. Octanoyl-[acp] + NAD+ <=> trans-Oct-2-enoyl-[acp] + NADH + H+ (R04958, EC 1.3.1.9). Catalysed by enoyl-[acyl-carrier protein] reductase I: Q3M24_03335. Alternatively: Octanoyl-[acp] + NADP+ <=> trans-Oct-2-enoyl-[acp] + NADPH + H+ (R04959, EC 1.3.1.10, 1.3.1.104). Catalysed by enoyl-[acyl-carrier protein] reductase I: Q3M24_03335; enoyl-[acyl-carrier protein] reductase III: fabL.
(13) Octanoyl-[acp] + Malonyl-[acyl-carrier protein] <=> 3-Oxodecanoyl-[acp]. Octanoyl-[acp] + Malonyl-[acyl-carrier protein] <=> 3-Oxodecanoyl-[acp] + CO2 + Acyl-carrier protein (R04960, EC 2.3.1.179, 2.3.1.41). Catalysed by 3-oxoacyl-[acyl-carrier-protein] synthase I: Q3M24_06625; 3-oxoacyl-[acyl-carrier-protein] synthase II: Q3M24_07610.
(14) 3-Oxodecanoyl-[acp] <=> (3R)-3-Hydroxydecanoyl-[acyl-carrier protein]. Reaction R04534.
(15) (3R)-3-Hydroxydecanoyl-[acyl-carrier protein] <=> trans-Dec-2-enoyl-[acp]. (3R)-3-Hydroxydecanoyl-[acyl-carrier protein] <=> trans-Dec-2-enoyl-[acp] + H2O (R04535, EC 4.2.1.59). Catalysed by 3-hydroxyacyl-[acyl-carrier-protein] dehydratase: fabZ.
(16) trans-Dec-2-enoyl-[acp] <=> Decanoyl-[acp]. Decanoyl-[acp] + NAD+ <=> trans-Dec-2-enoyl-[acp] + NADH + H+ (R04961, EC 1.3.1.9). Catalysed by enoyl-[acyl-carrier protein] reductase I: Q3M24_03335. Alternatively: Decanoyl-[acp] + NADP+ <=> trans-Dec-2-enoyl-[acp] + NADPH + H+ (R04962, EC 1.3.1.10, 1.3.1.104). Catalysed by enoyl-[acyl-carrier protein] reductase I: Q3M24_03335; enoyl-[acyl-carrier protein] reductase III: fabL.
(17) Decanoyl-[acp] + Malonyl-[acyl-carrier protein] <=> 3-Oxododecanoyl-[acp]. Decanoyl-[acp] + Malonyl-[acyl-carrier protein] <=> 3-Oxododecanoyl-[acp] + CO2 + Acyl-carrier protein (R04963, EC 2.3.1.179, 2.3.1.41). Catalysed by 3-oxoacyl-[acyl-carrier-protein] synthase I: Q3M24_06625; 3-oxoacyl-[acyl-carrier-protein] synthase II: Q3M24_07610.
(18) 3-Oxododecanoyl-[acp] <=> (3R)-3-Hydroxydodecanoyl-[acyl-carrier protein]. Reaction R04964.
(19) (3R)-3-Hydroxydodecanoyl-[acyl-carrier protein] <=> trans-Dodec-2-enoyl-[acp]. (3R)-3-Hydroxydodecanoyl-[acyl-carrier protein] <=> trans-Dodec-2-enoyl-[acp] + H2O (R04965, EC 4.2.1.59). Catalysed by 3-hydroxyacyl-[acyl-carrier-protein] dehydratase: fabZ.
(20) trans-Dodec-2-enoyl-[acp] <=> Dodecanoyl-[acyl-carrier protein]. Dodecanoyl-[acyl-carrier protein] + NAD+ <=> trans-Dodec-2-enoyl-[acp] + NADH + H+ (R04724, EC 1.3.1.9). Catalysed by enoyl-[acyl-carrier protein] reductase I: Q3M24_03335. Alternatively: Dodecanoyl-[acyl-carrier protein] + NADP+ <=> trans-Dodec-2-enoyl-[acp] + NADPH + H+ (R04725, EC 1.3.1.10, 1.3.1.104). Catalysed by enoyl-[acyl-carrier protein] reductase I: Q3M24_03335; enoyl-[acyl-carrier protein] reductase III: fabL.
(21) Dodecanoyl-[acyl-carrier protein] + Malonyl-[acyl-carrier protein] <=> 3-Oxotetradecanoyl-[acp]. Dodecanoyl-[acyl-carrier protein] + Malonyl-[acyl-carrier protein] <=> 3-Oxotetradecanoyl-[acp] + CO2 + Acyl-carrier protein (R04726, EC 2.3.1.179, 2.3.1.41). Catalysed by 3-oxoacyl-[acyl-carrier-protein] synthase I: Q3M24_06625; 3-oxoacyl-[acyl-carrier-protein] synthase II: Q3M24_07610.
(22) 3-Oxotetradecanoyl-[acp] <=> (3R)-3-Hydroxytetradecanoyl-[acyl-carrier protein]. Reaction R04566.
(23) (3R)-3-Hydroxytetradecanoyl-[acyl-carrier protein] <=> trans-Tetradec-2-enoyl-[acp]. (3R)-3-Hydroxytetradecanoyl-[acyl-carrier protein] <=> trans-Tetradec-2-enoyl-[acp] + H2O (R04568, EC 4.2.1.59). Catalysed by 3-hydroxyacyl-[acyl-carrier-protein] dehydratase: fabZ.
(24) trans-Tetradec-2-enoyl-[acp] <=> Tetradecanoyl-[acp]. Tetradecanoyl-[acp] + NAD+ <=> trans-Tetradec-2-enoyl-[acp] + NADH + H+ (R04966, EC 1.3.1.9). Catalysed by enoyl-[acyl-carrier protein] reductase I: Q3M24_03335. Alternatively: Tetradecanoyl-[acp] + NADP+ <=> trans-Tetradec-2-enoyl-[acp] + NADPH + H+ (R04967, EC 1.3.1.10, 1.3.1.104). Catalysed by enoyl-[acyl-carrier protein] reductase I: Q3M24_03335; enoyl-[acyl-carrier protein] reductase III: fabL.
(25) Tetradecanoyl-[acp] + Malonyl-[acyl-carrier protein] <=> 3-Oxohexadecanoyl-[acp]. Tetradecanoyl-[acp] + Malonyl-[acyl-carrier protein] <=> 3-Oxohexadecanoyl-[acp] + CO2 + Acyl-carrier protein (R04968, EC 2.3.1.179, 2.3.1.41). Catalysed by 3-oxoacyl-[acyl-carrier-protein] synthase I: Q3M24_06625; 3-oxoacyl-[acyl-carrier-protein] synthase II: Q3M24_07610.
(26) 3-Oxohexadecanoyl-[acp] <=> (3R)-3-Hydroxypalmitoyl-[acyl-carrier protein]. Reaction R04543.
(27) (3R)-3-Hydroxypalmitoyl-[acyl-carrier protein] <=> trans-Hexadec-2-enoyl-[acp]. (3R)-3-Hydroxypalmitoyl-[acyl-carrier protein] <=> trans-Hexadec-2-enoyl-[acp] + H2O (R04544, EC 4.2.1.59). Catalysed by 3-hydroxyacyl-[acyl-carrier-protein] dehydratase: fabZ.
(28) trans-Hexadec-2-enoyl-[acp] <=> Hexadecanoyl-[acp]. Hexadecanoyl-[acp] + NAD+ <=> trans-Hexadec-2-enoyl-[acp] + NADH + H+ (R04969, EC 1.3.1.9). Catalysed by enoyl-[acyl-carrier protein] reductase I: Q3M24_03335. Alternatively: Hexadecanoyl-[acp] + NADP+ <=> trans-Hexadec-2-enoyl-[acp] + NADPH + H+ (R04970, EC 1.3.1.10, 1.3.1.104). Catalysed by enoyl-[acyl-carrier protein] reductase I: Q3M24_03335; enoyl-[acyl-carrier protein] reductase III: fabL.

[Valine/isoleucine biosynthesis, pyruvate => valine / 2-oxobutanoate => isoleucine (module M00019, complete in this genome)]
(1) Pyruvate <=> (S)-2-Acetolactate. (S)-2-Acetolactate + CO2 <=> 2 Pyruvate (R00226, EC 2.2.1.6). Catalysed by acetolactate synthase I/III small subunit: ilvN (Q3M24_19230).
(2) (S)-2-Acetolactate <=> 3-Hydroxy-3-methyl-2-oxobutanoic acid (R05071, EC 1.1.1.86). Catalysed by ketol-acid reductoisomerase: ilvC (Q3M24_19700).
(3) 3-Hydroxy-3-methyl-2-oxobutanoic acid => (R)-2,3-Dihydroxy-3-methylbutanoate. (R)-2,3-Dihydroxy-3-methylbutanoate + NADP+ <=> 3-Hydroxy-3-methyl-2-oxobutanoic acid + NADPH + H+ (R04440, EC 1.1.1.86). Catalysed by ketol-acid reductoisomerase: ilvC.
  Alternative to steps 2-3: (S)-2-Acetolactate => (R)-2,3-Dihydroxy-3-methylbutanoate. (R)-2,3-Dihydroxy-3-methylbutanoate + NADP+ <=> (S)-2-Acetolactate + NADPH + H+ (R04439, EC 1.1.1.86). Catalysed by ketol-acid reductoisomerase: ilvC.
(4) (R)-2,3-Dihydroxy-3-methylbutanoate <=> 3-Methyl-2-oxobutanoic acid. (R)-2,3-Dihydroxy-3-methylbutanoate <=> 3-Methyl-2-oxobutanoic acid + H2O (R04441, EC 4.2.1.9). Catalysed by dihydroxy-acid dehydratase: ilvD (Q3M24_03655).
(5) 3-Methyl-2-oxobutanoic acid <=> L-Valine. L-Valine + 2-Oxoglutarate <=> 3-Methyl-2-oxobutanoic acid + L-Glutamate (R01214, EC 2.6.1.42). Catalysed by branched-chain amino acid aminotransferase: Q3M24_05745.
(6) New starting compound: 2-Oxobutanoate <=> (S)-2-Aceto-2-hydroxybutanoate. Pyruvate + 2-Oxobutanoate <=> (S)-2-Aceto-2-hydroxybutanoate + CO2 (R08648, EC 2.2.1.6). Catalysed by acetolactate synthase I/III small subunit: ilvN.
(7) (S)-2-Aceto-2-hydroxybutanoate <=> (R)-3-Hydroxy-3-methyl-2-oxopentanoate (R05069, EC 1.1.1.86). Catalysed by ketol-acid reductoisomerase: ilvC.
(8) (R)-3-Hydroxy-3-methyl-2-oxopentanoate => (R)-2,3-Dihydroxy-3-methylpentanoate. (R)-2,3-Dihydroxy-3-methylpentanoate + NADP+ <=> (R)-3-Hydroxy-3-methyl-2-oxopentanoate + NADPH + H+ (R05068, EC 1.1.1.86). Catalysed by ketol-acid reductoisomerase: ilvC.
(9) (R)-2,3-Dihydroxy-3-methylpentanoate <=> (S)-3-Methyl-2-oxopentanoic acid. (R)-2,3-Dihydroxy-3-methylpentanoate <=> (S)-3-Methyl-2-oxopentanoic acid + H2O (R05070, EC 4.2.1.9). Catalysed by dihydroxy-acid dehydratase: ilvD.
(10) (S)-3-Methyl-2-oxopentanoic acid <=> L-Isoleucine. L-Isoleucine + 2-Oxoglutarate <=> (S)-3-Methyl-2-oxopentanoic acid + L-Glutamate (R02199, EC 2.6.1.42). Catalysed by branched-chain amino acid aminotransferase: Q3M24_05745.

[Cobalamin biosynthesis, cobyrinate a,c-diamide => cobalamin (module M00122, complete in this genome)]
(1) Cob(II)yrinate a,c diamide <=> Adenosyl cobyrinate a,c diamide. 2 ATP + 2 Cob(II)yrinate a,c diamide + [Reduced NADPH---hemoprotein reductase] <=> 2 Triphosphate + 2 Adenosyl cobyrinate a,c diamide + [Oxidized NADPH---hemoprotein reductase] (R12184, EC 2.5.1.17). Catalysed by cob(I)alamin adenosyltransferase: cobO (Q3M24_07175).
(2) Adenosyl cobyrinate a,c diamide <=> Adenosyl cobyrinate hexaamide. Reaction R05225.
(3) Adenosyl cobyrinate hexaamide <=> Adenosyl cobinamide. ATP + Adenosyl cobyrinate hexaamide + (R)-1-Aminopropan-2-ol <=> ADP + Orthophosphate + Adenosyl cobinamide (R07302, EC 6.3.1.10). Catalysed by adenosylcobinamide-phosphate synthase: cbiB (Q3M24_18810).
(4) Adenosyl cobinamide <=> Adenosyl cobinamide phosphate. Adenosyl cobinamide + ATP <=> Adenosyl cobinamide phosphate + ADP (R05221, EC 2.7.1.156). Catalysed by adenosylcobinamide kinase / adenosylcobinamide-phosphate guanylyltransferase: cobU (Q3M24_11665). Alternatively: Adenosyl cobinamide + GTP <=> Adenosyl cobinamide phosphate + GDP (R06558, EC 2.7.1.156). Catalysed by adenosylcobinamide kinase / adenosylcobinamide-phosphate guanylyltransferase: cobU.
  Alternative to steps 3-4: Adenosyl cobyrinate hexaamide <=> Adenosyl cobinamide phosphate. Adenosyl cobyrinate hexaamide + D-1-Aminopropan-2-ol O-phosphate + ATP <=> Adenosyl cobinamide phosphate + ADP + Orthophosphate (R06529, EC 6.3.1.10). Catalysed by adenosylcobinamide-phosphate synthase: cbiB.
(5) Adenosyl cobinamide phosphate <=> Adenosine-GDP-cobinamide. Adenosyl cobinamide phosphate + GTP <=> Adenosine-GDP-cobinamide + Diphosphate (R05222, EC 2.7.7.62). Catalysed by adenosylcobinamide kinase / adenosylcobinamide-phosphate guanylyltransferase: cobU.
(6) New starting compound: Dimethylbenzimidazole <=> N1-(5-Phospho-alpha-D-ribosyl)-5,6-dimethylbenzimidazole. Nicotinate D-ribonucleotide + Dimethylbenzimidazole <=> Nicotinate + N1-(5-Phospho-alpha-D-ribosyl)-5,6-dimethylbenzimidazole + H+ (R04148, EC 2.4.2.21). Catalysed by nicotinate-nucleotide--dimethylbenzimidazole phosphoribosyltransferase: cobT (Q3M24_11660).
(7) N1-(5-Phospho-alpha-D-ribosyl)-5,6-dimethylbenzimidazole <=> alpha-Ribazole. Reaction R04594.
(8) Adenosine-GDP-cobinamide + alpha-Ribazole <=> Cobamide coenzyme. Cobamide coenzyme + GMP <=> Adenosine-GDP-cobinamide + alpha-Ribazole (R05223, EC 2.7.8.26). Catalysed by adenosylcobinamide-GDP ribazoletransferase: cobS (Q3M24_11655).

[Pimeloyl-ACP biosynthesis, BioC-BioH pathway, malonyl-ACP => pimeloyl-ACP (module M00572, complete in this genome)]
(1) Malonyl-[acyl-carrier protein] <=> Malonyl-[acp] methyl ester. S-Adenosyl-L-methionine + Malonyl-[acyl-carrier protein] <=> S-Adenosyl-L-homocysteine + Malonyl-[acp] methyl ester (R09543, EC 2.1.1.197). Catalysed by malonyl-CoA O-methyltransferase: bioC (Q3M24_09985).
(2) Malonyl-[acp] methyl ester <=> 3-Ketoglutaryl-[acp] methyl ester. Malonyl-[acp] methyl ester + Malonyl-[acyl-carrier protein] <=> 3-Ketoglutaryl-[acp] methyl ester + CO2 + Acyl-carrier protein (R10115, EC 2.3.1.179, 2.3.1.41). Catalysed by 3-oxoacyl-[acyl-carrier-protein] synthase I: Q3M24_06625; 3-oxoacyl-[acyl-carrier-protein] synthase II: Q3M24_07610.
(3) 3-Ketoglutaryl-[acp] methyl ester <=> 3-Hydroxyglutaryl-[acp] methyl ester. Reaction R10116.
(4) 3-Hydroxyglutaryl-[acp] methyl ester <=> Enoylglutaryl-[acp] methyl ester. 3-Hydroxyglutaryl-[acp] methyl ester <=> Enoylglutaryl-[acp] methyl ester + H2O (R10117, EC 4.2.1.59). Catalysed by 3-hydroxyacyl-[acyl-carrier-protein] dehydratase: fabZ.
(5) Enoylglutaryl-[acp] methyl ester <=> Glutaryl-[acp] methyl ester. Enoylglutaryl-[acp] methyl ester + NADPH + H+ <=> Glutaryl-[acp] methyl ester + NADP+ (R10118, EC 1.3.1.10). Catalysed by enoyl-[acyl-carrier protein] reductase I: Q3M24_03335.
(6) Glutaryl-[acp] methyl ester <=> 3-Ketopimeloyl-[acp] methyl ester. Glutaryl-[acp] methyl ester + Malonyl-[acyl-carrier protein] <=> 3-Ketopimeloyl-[acp] methyl ester + CO2 + Acyl-carrier protein (R10119, EC 2.3.1.179, 2.3.1.41). Catalysed by 3-oxoacyl-[acyl-carrier-protein] synthase I: Q3M24_06625; 3-oxoacyl-[acyl-carrier-protein] synthase II: Q3M24_07610.
(7) 3-Ketopimeloyl-[acp] methyl ester <=> 3-Hydroxypimeloyl-[acp] methyl ester. Reaction R10120.
(8) 3-Hydroxypimeloyl-[acp] methyl ester <=> Enoylpimeloyl-[acp] methyl ester. 3-Hydroxypimeloyl-[acp] methyl ester <=> Enoylpimeloyl-[acp] methyl ester + H2O (R10121, EC 4.2.1.59). Catalysed by 3-hydroxyacyl-[acyl-carrier-protein] dehydratase: fabZ.
(9) Enoylpimeloyl-[acp] methyl ester <=> Pimeloyl-[acyl-carrier protein] methyl ester. Enoylpimeloyl-[acp] methyl ester + NADPH + H+ <=> Pimeloyl-[acyl-carrier protein] methyl ester + NADP+ (R10122, EC 1.3.1.10). Catalysed by enoyl-[acyl-carrier protein] reductase I: Q3M24_03335.
(10) Pimeloyl-[acyl-carrier protein] methyl ester <=> Pimeloyl-[acyl-carrier protein]. Pimeloyl-[acyl-carrier protein] methyl ester + H2O <=> Pimeloyl-[acyl-carrier protein] + Methanol (R09725, EC 3.1.1.85). Catalysed by pimeloyl-[acyl-carrier protein] methyl ester esterase: Q3M24_09980.

[Lysine biosynthesis, DAP aminotransferase pathway, aspartate => lysine (module M00527, complete in this genome)]
(1) L-Aspartate <=> 4-Phospho-L-aspartate. ATP + L-Aspartate <=> ADP + 4-Phospho-L-aspartate (R00480, EC 2.7.2.4). Catalysed by aspartate kinase: Q3M24_20420.
(2) 4-Phospho-L-aspartate <=> L-Aspartate 4-semialdehyde. L-Aspartate 4-semialdehyde + Orthophosphate + NADP+ <=> 4-Phospho-L-aspartate + NADPH + H+ (R02291, EC 1.2.1.11). Catalysed by aspartate-semialdehyde dehydrogenase: asd (Q3M24_15695).
(3) L-Aspartate 4-semialdehyde <=> (2S,4S)-4-Hydroxy-2,3,4,5-tetrahydrodipicolinate. L-Aspartate 4-semialdehyde + Pyruvate <=> (2S,4S)-4-Hydroxy-2,3,4,5-tetrahydrodipicolinate + H2O (R10147, EC 4.3.3.7). Catalysed by 4-hydroxy-tetrahydrodipicolinate synthase: dapA (Q3M24_07275).
(4) (2S,4S)-4-Hydroxy-2,3,4,5-tetrahydrodipicolinate <=> 2,3,4,5-Tetrahydrodipicolinate. 2,3,4,5-Tetrahydrodipicolinate + NAD+ + H2O <=> (2S,4S)-4-Hydroxy-2,3,4,5-tetrahydrodipicolinate + NADH + H+ (R04198, EC 1.17.1.8). Catalysed by 4-hydroxy-tetrahydrodipicolinate reductase: dapB (Q3M24_07310). Alternatively: 2,3,4,5-Tetrahydrodipicolinate + NADP+ + H2O <=> (2S,4S)-4-Hydroxy-2,3,4,5-tetrahydrodipicolinate + NADPH + H+ (R04199, EC 1.17.1.8). Catalysed by 4-hydroxy-tetrahydrodipicolinate reductase: dapB.
(5) 2,3,4,5-Tetrahydrodipicolinate <=> LL-2,6-Diaminoheptanedioate. Reaction R07613.
(6) LL-2,6-Diaminoheptanedioate <=> meso-2,6-Diaminoheptanedioate (R02735, EC 5.1.1.7). Catalysed by diaminopimelate epimerase: dapF (Q3M24_07270).
(7) meso-2,6-Diaminoheptanedioate <=> L-Lysine. Reaction R00451.

[Citrate cycle, first carbon oxidation, oxaloacetate => 2-oxoglutarate (module M00010, complete in this genome)]
(1) Oxaloacetate + Acetyl-CoA <=> Citrate. Reaction R00351.
(2) Citrate <=> Isocitrate. Citrate <=> cis-Aconitate + H2O (R01325, EC 4.2.1.3). Catalysed by aconitate hydratase A / 2-methylisocitrate dehydratase: acnA (Q3M24_19885). Then: Isocitrate <=> cis-Aconitate + H2O (R01900, EC 4.2.1.3). Catalysed by aconitate hydratase A / 2-methylisocitrate dehydratase: acnA. Alternatively: Citrate <=> Isocitrate (R01324, EC 4.2.1.3). Catalysed by aconitate hydratase A / 2-methylisocitrate dehydratase: acnA.
(3) Isocitrate <=> 2-Oxoglutarate. Isocitrate + NADP+ <=> Oxalosuccinate + NADPH + H+ (R01899, EC 1.1.1.42). Catalysed by isocitrate dehydrogenase: Q3M24_04795. Then: Oxalosuccinate <=> 2-Oxoglutarate + CO2 (R00268, EC 1.1.1.42). Catalysed by isocitrate dehydrogenase: Q3M24_04795. Alternatively: Isocitrate + NADP+ <=> 2-Oxoglutarate + CO2 + NADPH + H+ (R00267, EC 1.1.1.42). Catalysed by isocitrate dehydrogenase: Q3M24_04795.

[Shikimate pathway, phosphoenolpyruvate + erythrose-4P => chorismate (module M00022, complete in this genome)]
(1) Phosphoenolpyruvate + D-Erythrose 4-phosphate <=> 2-Dehydro-3-deoxy-D-arabino-heptonate 7-phosphate. Phosphoenolpyruvate + D-Erythrose 4-phosphate + H2O <=> 2-Dehydro-3-deoxy-D-arabino-heptonate 7-phosphate + Orthophosphate (R01826, EC 2.5.1.54). Catalysed by 3-deoxy-7-phosphoheptulonate synthase: Q3M24_07190.
(2) 2-Dehydro-3-deoxy-D-arabino-heptonate 7-phosphate <=> 3-Dehydroquinate. 2-Dehydro-3-deoxy-D-arabino-heptonate 7-phosphate <=> 3-Dehydroquinate + Orthophosphate (R03083, EC 4.2.3.4). Catalysed by 3-dehydroquinate synthase: aroB (Q3M24_16665).
(3) 3-Dehydroquinate <=> 3-Dehydroshikimate. 3-Dehydroquinate <=> 3-Dehydroshikimate + H2O (R03084, EC 4.2.1.10). Catalysed by 3-dehydroquinate dehydratase I: aroD (Q3M24_03890).
(4) 3-Dehydroshikimate <=> Shikimate. Reaction R02413.
(5) Shikimate <=> Shikimate 3-phosphate. Reaction R02412.
(6) Shikimate 3-phosphate <=> 5-O-(1-Carboxyvinyl)-3-phosphoshikimate. Phosphoenolpyruvate + Shikimate 3-phosphate <=> Orthophosphate + 5-O-(1-Carboxyvinyl)-3-phosphoshikimate (R03460, EC 2.5.1.19). Catalysed by 3-phosphoshikimate 1-carboxyvinyltransferase: aroA (Q3M24_03880).
(7) 5-O-(1-Carboxyvinyl)-3-phosphoshikimate <=> Chorismate. 5-O-(1-Carboxyvinyl)-3-phosphoshikimate <=> Chorismate + Orthophosphate (R01714, EC 4.2.3.5). Catalysed by chorismate synthase: aroC (Q3M24_07915).

[Gluconeogenesis, oxaloacetate => fructose-6P (module M00003, complete in this genome)]
(1) Oxaloacetate <=> Phosphoenolpyruvate. Reaction R00431 or R00726 or R00341.
(2) Phosphoenolpyruvate <=> 2-Phospho-D-glycerate. 2-Phospho-D-glycerate <=> Phosphoenolpyruvate + H2O (R00658, EC 4.2.1.11). Catalysed by enolase 1/2/3: eno (Q3M24_14180).
(3) 2-Phospho-D-glycerate <=> 3-Phospho-D-glycerate (R01518, EC 5.4.2.12). Catalysed by 2,3-bisphosphoglycerate-independent phosphoglycerate mutase: gpmI (Q3M24_10395); 2,3-bisphosphoglycerate-independent phosphoglycerate mutase: Q3M24_10570.
(4) 3-Phospho-D-glycerate <=> 3-Phospho-D-glyceroyl phosphate. Reaction R01512.
(5) 3-Phospho-D-glyceroyl phosphate <=> D-Glyceraldehyde 3-phosphate. D-Glyceraldehyde 3-phosphate + Orthophosphate + NAD+ <=> 3-Phospho-D-glyceroyl phosphate + NADH + H+ (R01061, EC 1.2.1.12). Catalysed by glyceraldehyde 3-phosphate dehydrogenase (phosphorylating): gap (Q3M24_07930).
(6) D-Glyceraldehyde 3-phosphate <=> Glycerone phosphate (R01015, EC 5.3.1.1). Catalysed by triosephosphate isomerase (TIM): tpiA (Q3M24_10165).
(7) Glycerone phosphate + D-Glyceraldehyde 3-phosphate <=> D-Fructose 1,6-bisphosphate. Reaction R01068.
(8) D-Fructose 1,6-bisphosphate <=> D-Fructose 6-phosphate. D-Fructose 1,6-bisphosphate + H2O <=> D-Fructose 6-phosphate + Orthophosphate (R00762, EC 3.1.3.11). Catalysed by fructose-1,6-bisphosphatase I: fbp (Q3M24_23155).

[UDP-MurNAc biosynthesis, Fru-6P => UDP-MurNAc (module M00995, complete in this genome)]
(1) D-Fructose 6-phosphate <=> D-Glucosamine 6-phosphate. L-Glutamine + D-Fructose 6-phosphate <=> L-Glutamate + D-Glucosamine 6-phosphate (R00768, EC 2.6.1.16). Catalysed by glutamine---fructose-6-phosphate transaminase (isomerizing): glmS (Q3M24_19675).
(2) D-Glucosamine 6-phosphate <=> alpha-D-Glucosamine 1-phosphate. alpha-D-Glucosamine 1-phosphate <=> D-Glucosamine 6-phosphate (R02060, EC 5.4.2.10). Catalysed by phosphoglucosamine mutase: glmM (Q3M24_19435).
(3) alpha-D-Glucosamine 1-phosphate <=> N-Acetyl-alpha-D-glucosamine 1-phosphate. Reaction R05332.
(4) N-Acetyl-alpha-D-glucosamine 1-phosphate <=> UDP-N-acetyl-alpha-D-glucosamine. Reaction R00416.
(5) UDP-N-acetyl-alpha-D-glucosamine <=> UDP-N-acetyl-3-(1-carboxyvinyl)-D-glucosamine. Phosphoenolpyruvate + UDP-N-acetyl-alpha-D-glucosamine <=> UDP-N-acetyl-3-(1-carboxyvinyl)-D-glucosamine + Orthophosphate (R00660, EC 2.5.1.7). Catalysed by UDP-N-acetylglucosamine 1-carboxyvinyltransferase: murA (Q3M24_21745).
(6) UDP-N-acetyl-3-(1-carboxyvinyl)-D-glucosamine <=> UDP-N-acetylmuramate. UDP-N-acetylmuramate + NAD+ <=> UDP-N-acetyl-3-(1-carboxyvinyl)-D-glucosamine + NADH + H+ (R03191, EC 1.3.1.98). Catalysed by UDP-N-acetylmuramate dehydrogenase: murB (Q3M24_05325). Alternatively: UDP-N-acetylmuramate + NADP+ <=> UDP-N-acetyl-3-(1-carboxyvinyl)-D-glucosamine + NADPH + H+ (R03192, EC 1.3.1.98). Catalysed by UDP-N-acetylmuramate dehydrogenase: murB.

[Tryptophan biosynthesis, chorismate => tryptophan (module M00023, complete in this genome)]
(1) Chorismate <=> Anthranilate. Chorismate + Ammonia <=> Anthranilate + Pyruvate + H2O (R00985, EC 4.1.3.27). Catalysed by anthranilate synthase component I: trpE (Q3M24_12735). Alternatively: Chorismate + L-Glutamine <=> Anthranilate + Pyruvate + L-Glutamate (R00986, EC 4.1.3.27). Catalysed by anthranilate synthase component I: trpE.
(2) Anthranilate <=> N-(5-Phospho-D-ribosyl)anthranilate. Reaction R01073.
(3) N-(5-Phospho-D-ribosyl)anthranilate <=> 1-(2-Carboxyphenylamino)-1-deoxy-D-ribulose 5-phosphate. Reaction R03509.
(4) 1-(2-Carboxyphenylamino)-1-deoxy-D-ribulose 5-phosphate <=> Indoleglycerol phosphate. 1-(2-Carboxyphenylamino)-1-deoxy-D-ribulose 5-phosphate <=> Indoleglycerol phosphate + CO2 + H2O (R03508, EC 4.1.1.48). Catalysed by indole-3-glycerol phosphate synthase: trpC (Q3M24_08560).
(5) Indoleglycerol phosphate <=> L-Tryptophan. L-Serine + Indoleglycerol phosphate <=> L-Tryptophan + D-Glyceraldehyde 3-phosphate + H2O (R02722, EC 4.2.1.20). Catalysed by tryptophan synthase alpha chain: trpA (Q3M24_18050); tryptophan synthase beta chain: trpB (Q3M24_21885).

[Ornithine biosynthesis, glutamate => ornithine (module M00028, complete in this genome)]
(1) L-Glutamate <=> N-Acetyl-L-glutamate. Acetyl-CoA + L-Glutamate <=> CoA + N-Acetyl-L-glutamate (R00259, EC 2.3.1.1). Catalysed by glutamate N-acetyltransferase / amino-acid N-acetyltransferase: argJ (Q3M24_19575).
(2) N-Acetyl-L-glutamate <=> N-Acetyl-L-glutamate 5-phosphate. ATP + N-Acetyl-L-glutamate <=> ADP + N-Acetyl-L-glutamate 5-phosphate (R02649, EC 2.7.2.8). Catalysed by acetylglutamate kinase: argB (Q3M24_06645).
(3) N-Acetyl-L-glutamate 5-phosphate <=> N-Acetyl-L-glutamate 5-semialdehyde. N-Acetyl-L-glutamate 5-semialdehyde + Orthophosphate + NADP+ <=> N-Acetyl-L-glutamate 5-phosphate + NADPH + H+ (R03443, EC 1.2.1.38). Catalysed by N-acetyl-gamma-glutamyl-phosphate reductase: argC (Q3M24_02620).
(4) N-Acetyl-L-glutamate 5-semialdehyde <=> N-Acetylornithine. Reaction R02283.
(5) N-Acetylornithine <=> L-Ornithine. N-Acetylornithine + L-Glutamate <=> L-Ornithine + N-Acetyl-L-glutamate (R02282, EC 2.3.1.35). Catalysed by glutamate N-acetyltransferase / amino-acid N-acetyltransferase: argJ.

[Pantothenate biosynthesis, valine/L-aspartate => pantothenate (module M00119, complete in this genome)]
(1) L-Valine <=> 3-Methyl-2-oxobutanoic acid. Reaction R01214 (Q3M24_05745), as in step 5 of module M00019.
(2) 3-Methyl-2-oxobutanoic acid <=> 2-Dehydropantoate. 5,10-Methylenetetrahydrofolate + 3-Methyl-2-oxobutanoic acid + H2O <=> Tetrahydrofolate + 2-Dehydropantoate (R01226, EC 2.1.2.11). Catalysed by 3-methyl-2-oxobutanoate hydroxymethyltransferase: panB (Q3M24_05435).
(3) 2-Dehydropantoate <=> (R)-Pantoate. Reaction R02472.
(4) New starting compound: L-Aspartate <=> beta-Alanine. L-Aspartate <=> beta-Alanine + CO2 (R00489, EC 4.1.1.11). Catalysed by aspartate 1-decarboxylase: panD (Q3M24_17180).
(5) (R)-Pantoate + beta-Alanine <=> Pantothenate. ATP + (R)-Pantoate + beta-Alanine <=> AMP + Diphosphate + Pantothenate (R02473, EC 6.3.2.1). Catalysed by pantoate--beta-alanine ligase: panC (Q3M24_17160).

[Coenzyme A biosynthesis, pantothenate => CoA (module M00120, complete in this genome)]
(1) Pantothenate <=> D-4'-Phosphopantothenate. Reaction R03018.
(2) D-4'-Phosphopantothenate <=> (R)-4'-Phosphopantothenoyl-L-cysteine. CTP + D-4'-Phosphopantothenate + L-Cysteine <=> CMP + Diphosphate + (R)-4'-Phosphopantothenoyl-L-cysteine (R04231, EC 6.3.2.5). Catalysed by phosphopantothenoylcysteine decarboxylase / phosphopantothenate---cysteine ligase: coaBC (Q3M24_08355).
(3) (R)-4'-Phosphopantothenoyl-L-cysteine <=> Pantetheine 4'-phosphate. (R)-4'-Phosphopantothenoyl-L-cysteine <=> Pantetheine 4'-phosphate + CO2 (R03269, EC 4.1.1.36). Catalysed by phosphopantothenoylcysteine decarboxylase / phosphopantothenate---cysteine ligase: coaBC.
(4) Pantetheine 4'-phosphate <=> Dephospho-CoA. ATP + Pantetheine 4'-phosphate <=> Diphosphate + Dephospho-CoA (R03035, EC 2.7.7.3). Catalysed by pantetheine-phosphate adenylyltransferase: coaD (Q3M24_04365).
(5) Dephospho-CoA <=> CoA. ATP + Dephospho-CoA <=> ADP + CoA (R00130, EC 2.7.1.24). Catalysed by dephospho-CoA kinase: coaE (Q3M24_23300).

[Leucine biosynthesis, 2-oxoisovalerate => 2-oxoisocaproate (module M00432, complete in this genome)]
(1) 3-Methyl-2-oxobutanoic acid + Acetyl-CoA <=> alpha-Isopropylmalate. alpha-Isopropylmalate + CoA <=> Acetyl-CoA + 3-Methyl-2-oxobutanoic acid + H2O (R01213, EC 2.3.3.13). Catalysed by 2-isopropylmalate synthase: leuA (Q3M24_15000), cimA (Q3M24_21970).
(2) alpha-Isopropylmalate => (2R,3S)-3-Isopropylmalate. alpha-Isopropylmalate <=> 2-Isopropylmaleate + H2O (R03968, EC 4.2.1.33). Catalysed by 3-isopropylmalate/(R)-2-methylmalate dehydratase large subunit: Q3M24_22975. Then: (2R,3S)-3-Isopropylmalate <=> 2-Isopropylmaleate + H2O (R04001, EC 4.2.1.33). Catalysed by 3-isopropylmalate/(R)-2-methylmalate dehydratase large subunit: Q3M24_22975.
(3) (2R,3S)-3-Isopropylmalate <=> 4-Methyl-2-oxopentanoate. (2R,3S)-3-Isopropylmalate + NAD+ <=> (2S)-2-Isopropyl-3-oxosuccinate + NADH + H+ (R04426, EC 1.1.1.85). Catalysed by 3-isopropylmalate dehydrogenase: leuB (Q3M24_15685). Then: 4-Methyl-2-oxopentanoate + CO2 <=> (2S)-2-Isopropyl-3-oxosuccinate (R01652). Non-enzymatic.
